Bacteroides_carvme_gapfilled_arul (Aruldoss-Immanuel/Community_model): Amino Acid Metabolism
Organism: an organism or community that the file does not name
35 reactions and 10 genes.
The model file names no subsystems; reactions are grouped by the subsystem or pathway that their identifiers have in BiGG, VMH, KEGG or MetaCyc, so a group may be only a fragment of its pathway.

reaction | equation | compartment | EC | gene rule | PMID
AMPEP1: Aminopeptidase | Gly asn L + H2O <=> L-Asparagine + Glycine | cytosol | - | QMW88916_1 | -
AMPEP10: Aminopeptidase | Gly asp L + H2O <=> L-Aspartate + Glycine | cytosol | - | QMW88916_1 | -
AMPEP13: Aminopeptidase | Ala L asp L + H2O <=> L-Alanine + L-Aspartate | cytosol | - | QMW88916_1 | -
ALAD_L: L-alanine dehydrogenase | L-Alanine + H2O + Nicotinamide adenine dinucleotide => H+ + Nicotinamide adenine dinucleotide - reduced + Ammonium + Pyruvate | cytosol | 1.4.1.1 | QMW88531_1 | -
AMPEP12: Aminopeptidase | Ala-Gln + H2O <=> L-Alanine + L-Glutamine | cytosol | - | QMW88916_1 | -
AMPEP14: Aminopeptidase | H2O + H+ + Met L ala L C8H16N2O3S <=> L-Alanine + L-Methionine | cytosol | - | QMW88916_1 | -
AMPEP2: Aminopeptidase | Ala-L-Thr-L + H2O <=> L-Alanine + L-Threonine | cytosol | - | QMW88916_1 | -
AMPEP4: Aminopeptidase | L-alanylglycine + H2O <=> L-Alanine + Glycine | cytosol | - | QMW88916_1 | -
AMPEP5: Aminopeptidase | Ala L glu L + H2O <=> L-Alanine + L-Glutamate | cytosol | - | QMW88916_1 | -
AMPEP6: Aminopeptidase | Ala-Leu + H2O <=> L-Alanine + L-Leucine | cytosol | - | QMW88916_1 | -
AMPEP7: Aminopeptidase | Ala-His + H2O <=> L-Alanine + L-Histidine | cytosol | - | QMW88916_1 | -
GLYLEUAP: Gly-Leu aminopeptidase | Gly-Leu + H2O <=> Glycine + L-Leucine + H+ | cytosol | - | QMW88916_1 | -
AMPEP3: Aminopeptidase | Gly-Gln + H2O <=> L-Glutamine + Glycine | cytosol | - | QMW88916_1 | -
AMPEP8: Aminopeptidase | Gly glu L + H2O <=> L-Glutamate + Glycine | cytosol | - | QMW88916_1 | -
AMPEP9: Aminopeptidase | Gly-Met + H2O <=> Glycine + L-Methionine | cytosol | - | QMW88916_1 | -
GLYCYSAP: Gly-Cys aminopeptidase | Gly-Cys + H2O <=> L-Cysteine + Glycine + H+ | cytosol | - | QMW88916_1 | -
ASPTA4: Aspartate transaminase | 2-Oxoglutarate + L-Cysteine => L-Glutamate + Mercaptopyruvate | cytosol | - | QMW88091_1 | -
GLYPHEAP: Gly-Phe aminopeptidase | Gly-Phe + H2O <=> Glycine + L-Phenylalanine + H+ | cytosol | - | QMW88916_1 | -
GLYTYRAP: Gly-Try aminopeptidase | Gly-Tyr + H2O <=> Glycine + L-Tyrosine + H+ | cytosol | - | QMW88916_1 | -
PTHRP: Phospho-threonine phosphatase | H2O + L-Threonine O-3-phosphate <=> Phosphate + L-Threonine | cytosol | - | QMW85212_1 | -
ARGSS2: Argininosuccinate synthase, reversible | L-Aspartate + ATP + L-Citrulline => AMP + N(omega)-(L-Arginino)succinate + Diphosphate + H+ | cytosol | - | QMW86130_1 | -
LASP2OA: L-Aspartate 2-oxoglutarate aminotransferase | L-Arogenate + Oxaloacetate <=> L-Aspartate + Prephenate + H+ | cytosol | - | - | -
AMPEP11: Aminopeptidase | Gly pro L C7H12N2O3 + H2O => Glycine + H+ + L-Proline | cytosol | - | QMW88916_1 | -
AMPEP16: Aminopeptidase | H2O + Lysine-glutamine-glycine tripeptide => L-Glutamate + Glycine + L-Lysine | cytosol | - | QMW88916_1 | -
AMPEP17: Aminopeptidase | Glycine-glycine-glutamine tripeptide + H2O => L-Glutamine + 2 Glycine | cytosol | - | QMW88916_1 | -
AMPEP18: Aminopeptidase | H2O + Serine-glutamine-glycine tripeptide => L-Glutamate + Glycine + L-Serine | cytosol | - | QMW88916_1 | -
CSPMDDH: Carboxyspermidine dehydrogenase | L-Aspartate 4-semialdehyde + H+ + Nicotinamide adenine dinucleotide phosphate - reduced + Putrescine => Carboxyspermidine + H2O + Nicotinamide adenine dinucleotide phosphate | cytosol | 1.5.1.43 | - | -
CSPMDDC: Carboxynorspermidine decarboxylase | Carboxyspermidine + H+ => CO2 + Spermidine | cytosol | 4.1.1.96 | QMW87716_1 | -
DDPA_1: 3-deoxy-D-arabino-heptulosonate 7-phosphate synthetase | D-Erythrose 4-phosphate + H2O + Phosphoenolpyruvate => 2-Dehydro-3-deoxy-D-arabino-heptonate 7-phosphate + Phosphate | cytosol | - | QMW86296_1 | -
DHQS_2: 3-dehydroquinate synthase | 2-Dehydro-3-deoxy-D-arabino-heptonate 7-phosphate => 3-Dehydroquinate + Phosphate | cytosol | - | QMW86332_1 | -
LDAPAT: LL-diaminopimelate aminotransferase | LL-2,6-Diaminoheptanedioate + 2-Oxoglutarate => L-Glutamate + H2O + H+ + 2,3,4,5-Tetrahydrodipicolinate | cytosol | 2.6.1.83 | QMW87593_1 | -
MHPGLUT2: 5-methyltetrahydropteroyltriglutamate methyltransferase | S-Adenosyl-L-homocysteine + H+ + 5 Methyltetrahydropteroyltri L glutamate C25H36N8O12 <=> S-Adenosyl-L-methionine + Tetrahydropteroyltri L glutamate C24H34N8O12 | cytosol | - | - | -
PSCVT_1: 3-phosphoshikimate 1-carboxyvinyltransferase | Phosphoenolpyruvate + Shikimate 5-phosphate <=> 5-O-(1-Carboxyvinyl)-3-phosphoshikimate + Phosphate | cytosol | - | - | -
PUTA3 | L-Glutamate 5-semialdehyde + H2O + Nicotinamide adenine dinucleotide => L-Glutamate + 2 H+ + Nicotinamide adenine dinucleotide - reduced | cytosol | 1.2.1.88, 1.5.1.12 | QMW89147_1 | -
STPT1: Phosphoserine:homoserine phosphotransferase | L-Homoserine + O-Phospho-L-serine => O-Phospho-L-homoserine + L-Serine | cytosol | - | - | -

Genes: QMW88531_1, QMW88916_1, QMW86130_1, QMW88091_1, QMW87716_1, QMW86296_1, QMW86332_1, QMW87593_1, QMW85212_1, QMW89147_1